Lysine metabolism in an organism or community that the file does not name
Subsystem of SRR9274662.asm1 (Gibbons-Lab/2021_microbiome_course_data), a genome-scale metabolic model of an organism or community that the file does not name. It holds 5 reactions and 1 gene.
The model file names no subsystems; reactions are grouped by the subsystem or pathway that their identifiers have in BiGG, VMH, KEGG or MetaCyc, so a group may be only a fragment of its pathway.

reaction | equation | compartment | EC | gene rule | PMID
Cadaverine aminotranferase | 1,5-Diaminopentane + 2-Oxoglutarate -> L-Glutamate + H2O + H+ + Piperideine | cytosol | - | - | -
5-aminopentanoate:2-oxoglutarate aminotransferase | 5-Aminopentanoate + 2-Oxoglutarate <-> L-Glutamate + 5-Oxopentanoate | cytosol | 2.6.1.48 | k141_34_75 | -
Glutarate-semialdehyde:NAD+ oxidoreductase | H2O + NAD+ + 5-Oxopentanoate <-> Glutarate + 2 H+ + NADH | cytosol | 1.2.1.20 | - | -
Glutarate hydroxylase | 2-Oxoglutarate + Glutarate + O2 -> (S)-2-Hydroxyglutarate + CO2 + Succinate | cytosol | - | - | -
Piperideine dehydrogenase | 2 H2O + NAD+ + Piperideine -> 5-Aminopentanoate + H+ + NADH | cytosol | 1.5.1 | - | -